Cardiolipin Biosynthesis CL(i-13:0/a-21:0/a-25:0/i-21:0) (SMP0056339, PW057257)

Organism: Homo sapiens
Category: Disease

Reactions and transport
1. NADH + Dihydroxyacetone phosphate + Hydrogen Ion => NAD + Glycerol 3-phosphate; catalyst: Glycerol-3-phosphate dehydrogenase [NAD(+)], cytoplasmic (GPD1)
2. Isotridecanoyl-CoA + Glycerol 3-phosphate => Coenzyme A + LPA(i-13:0/0:0); catalyst: Glycerol-3-phosphate acyltransferase 1, mitochondrial (GPAM)
3. LPA(i-13:0/0:0) + Anteisoheneicosanoyl-CoA => Coenzyme A + PA(i-13:0/a-21:0); catalyst: 1-acyl-sn-glycerol-3-phosphate acyltransferase epsilon (AGPAT5)
4. Cytidine triphosphate + PA(i-13:0/a-21:0) => Pyrophosphate + CDP-DG(i-13:0/a-21:0); catalyst: Phosphatidate cytidylyltransferase 2 (CDS2); EC 2.7.7.41
5. CDP-DG(i-13:0/a-21:0) + Glycerol 3-phosphate => Cytidine monophosphate + PGP(i-13:0/a-21:0); catalyst: CDP-diacylglycerol--glycerol-3-phosphate 3-phosphatidyltransferase, mitochondrial (PGS1); EC 2.7.8.5
6. PGP(i-13:0/a-21:0) + Water => PG(i-13:0/a-21:0) + Phosphate; catalyst: Phosphatidylglycerophosphatase and protein-tyrosine phosphatase 1 (PTPMT1)
7. PG(i-13:0/a-21:0) + CDP-DG(a-25:0/i-21:0) => Cytidine monophosphate + CL(i-13:0/a-21:0/a-25:0/i-21:0); catalyst: Cardiolipin synthase (CRLS1)

Linked pathways
Glycolysis via Dihydroxyacetone phosphate

Proteins
Phosphatidate cytidylyltransferase 2 (CDS2, O95674); Cardiolipin synthase (CRLS1, Q9UJA2); CDP-diacylglycerol--glycerol-3-phosphate 3-phosphatidyltransferase, mitochondrial (PGS1, Q32NB8); Glycerol-3-phosphate acyltransferase 1, mitochondrial (GPAM, Q9HCL2); Glycerol-3-phosphate dehydrogenase [NAD(+)], cytoplasmic (GPD1, P21695); Phosphatidylglycerophosphatase and protein-tyrosine phosphatase 1 (PTPMT1, Q8WUK0); 1-acyl-sn-glycerol-3-phosphate acyltransferase epsilon (AGPAT5, Q9NUQ2)

Metabolites
Anteisoheneicosanoyl-CoA; CDP-DG(a-25:0/i-21:0); CDP-DG(i-13:0/a-21:0); CL(i-13:0/a-21:0/a-25:0/i-21:0); Coenzyme A; Cytidine monophosphate; Cytidine triphosphate; Dihydroxyacetone phosphate; Glycerol 3-phosphate; Hydrogen Ion; Isotridecanoyl-CoA; LPA(i-13:0/0:0); NAD; NADH; PA(i-13:0/a-21:0); PG(i-13:0/a-21:0); PGP(i-13:0/a-21:0); Phosphate; Pyrophosphate; Water

Description
Cardiolipin (CL) is an important component of the inner mitochondrial membrane where it constitutes about 20% of the total lipid composition. It is essential for the optimal function of numerous enzymes that are involved in mitochondrial energy metabolism. (Wikipedia) Cardiolipin biosynthesis occurs mainly in the mitochondria, but there also exists an alternative synthesis route for CDP-diacylglycerol that takes place in the endoplasmic reticulum. This second route may supplement this pathway. All membrane-localized enzymes are coloured dark green in the image. First, dihydroxyacetone phosphate (or glycerone phosphate) from glycolysis is used by the cytosolic enzyme glycerol-3-phosphate dehydrogenase [NAD(+)] to synthesize sn-glycerol 3-phosphate. Second, the mitochondrial outer membrane enzyme glycerol-3-phosphate acyltransferase esterifies an acyl-group to the sn-1 position of sn-glycerol 3-phosphate to form 1-acyl-sn-glycerol 3-phosphate (lysophosphatidic acid or LPA). Third, the enzyme 1-acyl-sn-glycerol-3-phosphate acyltransferase converts LPA into phosphatidic acid (PA or 1,2-diacyl-sn-glycerol 3-phosphate) by esterifying an acyl-group to the sn-2 position of the glycerol backbone. PA is then transferred to the inner mitochondrial membrane to continue cardiolipin synthesis. Fourth, magnesium-dependent phosphatidate cytidylyltransferase catalyzes the conversion of PA into CDP-diacylglycerol. Fifth, CDP-diacylglycerol--glycerol-3-phosphate 3-phosphatidyltransferase synthesizes phosphatidylglycerophosphate (PGP). Sixth, phosphatidylglycerophosphatase and protein-tyrosine phosphatase dephosphorylates PGP to form phosphatidylglycerol (PG). Last, cardiolipin synthase catalyzes the synthesis of cardiolipin by transferring a phosphatidyl group from a second CDP-diacylglycerol to PG. It requires a divalent metal cation cofactor. Newly synthesized cardiolipins undergo remodeling, a process carried out by the enzyme tafazzin. A mutated tafazzin gene disrupts this post-synthetic remodeling and causes Barth syndrome (BTHS), an X-linked human disease (PMID: 16973164). BTHS patients seem to lack acyl specificity and consequently, many potential cardiolipin species can exist (PMID: 16226238).

References
PMID 16678169, PMID 21173190, PMID 22409430, PMID 18238778, PMID 16460752, PMID 24549054, PMID 7772607, PMID 14702039, PMID 17974005